A KEGG organism pathway
Organism: Lysobacter sp. FW306-1B-D06B (Prokaryotes > Bacteria > other Gammaproteobacteria > Lysobacter)
Genes are placed on KEGG's reference pathway by orthology. The organism may not use every step.
Only part of this genome's gene assignments is listed here.

[Reactions]
Pyruvate + Thiamin diphosphate => 2-(alpha-Hydroxyethyl)thiamine diphosphate. Pyruvate + Thiamin diphosphate <=> 2-(alpha-Hydroxyethyl)thiamine diphosphate + CO2 (R00014, EC 1.2.4.1). Catalysed by pyruvate dehydrogenase E1 component: aceE (AAFF32_01345).
2-(alpha-Hydroxyethyl)thiamine diphosphate + Enzyme N6-(lipoyl)lysine <=> [Dihydrolipoyllysine-residue acetyltransferase] S-acetyldihydrolipoyllysine + Thiamin diphosphate (R03270, EC 1.2.4.1). Catalysed by pyruvate dehydrogenase E1 component: aceE.
Enzyme N6-(dihydrolipoyl)lysine <=> Enzyme N6-(lipoyl)lysine. Enzyme N6-(dihydrolipoyl)lysine + NAD+ <=> Enzyme N6-(lipoyl)lysine + NADH + H+ (R07618, EC 1.8.1.4). Catalysed by dihydrolipoyl dehydrogenase: lpdA (AAFF32_00935), lpdA (AAFF32_11960).
Phosphoenolpyruvate => Pyruvate. ATP + Pyruvate <=> ADP + Phosphoenolpyruvate (R00200, EC 2.7.1.40). Catalysed by pyruvate kinase: pyk (AAFF32_19225).
Acetate <=> Acetyl adenylate. ATP + Acetate <=> Diphosphate + Acetyl adenylate (R00316, EC 6.2.1.1). Catalysed by acetyl-CoA synthetase: acs (AAFF32_04185).
Acetyl adenylate <=> Acetyl-CoA. Acetyl adenylate + CoA <=> AMP + Acetyl-CoA (R00236, EC 6.2.1.1). Catalysed by acetyl-CoA synthetase: acs.
Acetyl-CoA => Malonyl-CoA. ATP + Acetyl-CoA + HCO3- <=> ADP + Orthophosphate + Malonyl-CoA (R00742, EC 6.4.1.2). Catalysed by acetyl-CoA carboxylase, biotin carboxylase subunit: accC (AAFF32_00355).
Phosphoenolpyruvate => Pyruvate. Nucleoside triphosphate + Pyruvate <=> NDP + Phosphoenolpyruvate (R02320, EC 2.7.1.40). Catalysed by pyruvate kinase: pyk.

This pathway is Pyruvate metabolism - Lysobacter sp. FW306-1B-D06B.
KEGG pathway lyf00620
Class: Metabolism > Carbohydrate metabolism
